# Carbon fixation pathways in prokaryotes - Corynebacterium pseudotuberculosis I19
KEGG pathway cpx00720
Organism: Corynebacterium pseudotuberculosis I19 (Prokaryotes > Bacteria > Actinomycetota > Corynebacterium)
Derived from the reference map by orthology, which does not show that the pathway is active here.
Class: Metabolism > Energy metabolism

[Phosphate acetyltransferase-acetate kinase pathway, acetyl-CoA => acetate (module M00579, complete in this genome)]
1) Acetyl-CoA <=> Acetyl phosphate. Acetyl-CoA + Orthophosphate <=> CoA + Acetyl phosphate (R00230, EC 2.3.1.8). Catalysed by phosphate acetyltransferase: CPI19_09285.
2) Acetyl phosphate <=> Acetate. ATP + Acetate <=> ADP + Acetyl phosphate (R00315, EC 2.7.2.1). Catalysed by acetate kinase: CPI19_09280.

[Reductive citrate cycle (Arnon-Buchanan cycle) (module M00173, partly present)]
1) Acetyl-CoA => Pyruvate. Reaction R01196 or R10866. No gene is listed for this step.
2) Pyruvate => Phosphoenolpyruvate. Reaction R00199 or R00206. No gene is listed for this step.
3) Phosphoenolpyruvate => Oxaloacetate. Orthophosphate + Oxaloacetate <=> H2O + Phosphoenolpyruvate + CO2 (R00345, EC 4.1.1.31). Catalysed by phosphoenolpyruvate carboxylase: CPI19_05945.
- Alternative to steps 2-3: Pyruvate => Oxaloacetate. ATP + Pyruvate + HCO3- <=> ADP + Orthophosphate + Oxaloacetate (R00344, EC 6.4.1.1). Catalysed by pyruvate carboxylase: CPI19_02405.
4) Oxaloacetate => (S)-Malate. (S)-Malate + NAD+ <=> Oxaloacetate + NADH + H+ (R00342, EC 1.1.1.37). Catalysed by malate dehydrogenase: CPI19_03490.
5) (S)-Malate <=> Fumarate. (S)-Malate <=> Fumarate + H2O (R01082, EC 4.2.1.2). Catalysed by fumarate hydratase, class II: CPI19_07815.
6) Fumarate <=> Succinate. Quinone + Succinate <=> Hydroquinone + Fumarate (R02164, EC 1.3.5.1). Catalysed by succinate dehydrogenase flavoprotein subunit: sdhA (CPI19_01250); succinate dehydrogenase iron-sulfur subunit: CPI19_01255; succinate dehydrogenase cytochrome b subunit: CPI19_01245.
7) Succinate => Succinyl-CoA. Reaction R00405. No gene is listed for this step.
8) Succinyl-CoA => 2-Oxoglutarate. Reaction R01197. No gene is listed for this step.
9) 2-Oxoglutarate => Isocitrate. Isocitrate + NADP+ <=> 2-Oxoglutarate + CO2 + NADPH + H+ (R00267, EC 1.1.1.42). Catalysed by isocitrate dehydrogenase: CPI19_02320.
10) Isocitrate => cis-Aconitate. Isocitrate <=> cis-Aconitate + H2O (R01900, EC 4.2.1.3). Catalysed by aconitate hydratase: acnA (CPI19_06080).
11) cis-Aconitate => Citrate. Citrate <=> cis-Aconitate + H2O (R01325, EC 4.2.1.3). Catalysed by aconitate hydratase: acnA.
12) Citrate => (3S)-Citryl-CoA. Reaction R01322. No gene is listed for this step.
13) (3S)-Citryl-CoA => Oxaloacetate + Acetyl-CoA. Reaction R00354. No gene is listed for this step.

[Further reactions]
- (S)-Methylmalonyl-CoA => (R)-Methylmalonyl-CoA. (R)-Methylmalonyl-CoA <=> (S)-Methylmalonyl-CoA (R02765, EC 5.1.99.1). Catalysed by methylmalonyl-CoA/ethylmalonyl-CoA epimerase: mce (CPI19_07225).
- (R)-Methylmalonyl-CoA <=> Succinyl-CoA (R00833, EC 5.4.99.2). Catalysed by methylmalonyl-CoA mutase: CPI19_06130, scpA (CPI19_06135).
- Formate + Tetrahydrofolate => 10-Formyltetrahydrofolate. Tetrahydrofolate + Formate + ATP <=> ADP + Orthophosphate + 10-Formyltetrahydrofolate (R00943, EC 6.3.4.3). Catalysed by formate--tetrahydrofolate ligase: CPI19_06260.
- 10-Formyltetrahydrofolate => 5,10-Methenyltetrahydrofolate. 5,10-Methenyltetrahydrofolate + H2O <=> 10-Formyltetrahydrofolate + H+ (R01655, EC 3.5.4.9). Catalysed by methylenetetrahydrofolate dehydrogenase (NADP+) / methenyltetrahydrofolate cyclohydrolase: CPI19_02265.
- 5,10-Methenyltetrahydrofolate => 5,10-Methylenetetrahydrofolate. 5,10-Methylenetetrahydrofolate + NADP+ <=> 5,10-Methenyltetrahydrofolate + NADPH (R01220, EC 1.5.1.5). Catalysed by methylenetetrahydrofolate dehydrogenase (NADP+) / methenyltetrahydrofolate cyclohydrolase: CPI19_02265.

[Modules complete in this genome]
- Phosphate acetyltransferase-acetate kinase pathway, acetyl-CoA => acetate (M00579)
